Fatty Acid Degradation in Leptospira interrogans serovar Canicola
Subsystem of 211880.31 (emmamglass/PATHGENN), a genome-scale metabolic model of Leptospira interrogans serovar Canicola. It holds 9 reactions and 31 genes.
The model file names no subsystems; reactions are grouped by the subsystem or pathway that their identifiers have in BiGG, VMH, KEGG or MetaCyc, so a group may be only a fragment of its pathway.
The model names genes by KEGG entries, such as fnu:FN1424. These are probably homologs, not this organism's own genes.

1. Butanoyl-CoA:oxygen 2-oxidoreductase (rxn31412_c), EC 1.3.3.6, 1.3.8.1, 1.3.99.-
   Butyryl-CoA + FAD ⇌ Crotonyl-CoA + FADH2  (cytosol)
   Genes: fnu:FN1424 or lil:LA_3363 or sfla:SPHFLASMR4Y_01522 or lic:LIC_12551 or lil:LA_3627 or lic:LIC_13281 or lst:LSS_18943 or laj:A0128_11770 or lkm:EFP84_15395 or lil:LA_1930 or bsed:DN745_03645 or lic:LIC_11350

2. Probable Enoyl-Coa Hydratase/Isomerase (rxn34630_c), EC 4.2.1.-, 4.2.1.17, 4.2.1.55
   Crotonyl-CoA + H2O ⇌ (S)-3-Hydroxybutyryl-CoA  (cytosol)
   Genes: lie:LIF_A1847 or lie:LIF_A2699 or lil:LA_1032 or lil:LA_1198 or lie:LIF_A2931

3. Long-Chain-3-Hydroxyacyl-Coa Dehydrogenase (rxn27455_c), EC 1.1.1.211, 1.1.1.35
   (S)-3-Hydroxybutyryl-CoA + NAD ⇌ Acetoacetyl-CoA + NADH + H+  (cytosol)
   Genes: vcp:H9L18_12175

4. Acetyl-Coa C-Acyltransferase, Putative / 3-Ketoacyl-Coa Thiolase, Putative (rxn31210_c), EC 2.3.1.9
   2 Acetyl-CoA ⇌ CoA + Acetoacetyl-CoA  (cytosol)
   Genes: lil:LA_0828 or lil:LA_4139 or lil:LA_0457 or lil:LA_3135

5. Lauroyl-CoA:(acceptor) 2,3-oxidoreductase (rxn31441_c), EC 1.3.3.6, 1.3.99.-, 1.3.99.13
   FADH2 + (2E)-Dodecenoyl-CoA → FAD + Lauroyl-CoA  (cytosol)
   Genes: lil:LA_3363 or sfla:SPHFLASMR4Y_01522 or lic:LIC_12551 or lil:LA_3627 or lic:LIC_13281 or lst:LSS_18943 or laj:A0128_11770 or lkm:EFP84_15395 or lil:LA_1930 or bsed:DN745_03645 or lic:LIC_11350

6. Octanoyl-CoA:oxygen 2-oxidoreductase (rxn31439_c), EC 1.3.3.6, 1.3.99.-, 1.3.99.13
   FADH2 + (2E)-Octenoyl-CoA → FAD + Octanoyl-CoA  (cytosol)
   Genes: lil:LA_3363 or sfla:SPHFLASMR4Y_01522 or lic:LIC_12551 or lil:LA_3627 or lic:LIC_13281 or lst:LSS_18943 or laj:A0128_11770 or lkm:EFP84_15395 or lil:LA_1930 or bsed:DN745_03645 or lic:LIC_11350

7. Decanoyl-CoA:(acceptor) 2,3-oxidoreductase (rxn31451_c), EC 1.3.3.6, 1.3.99.-, 1.3.99.13
   FADH2 + (2E)-Decenoyl-CoA → FAD + Decanoyl-CoA  (cytosol)
   Genes: lil:LA_3363 or sfla:SPHFLASMR4Y_01522 or lic:LIC_12551 or lil:LA_3627 or lic:LIC_13281 or lst:LSS_18943 or laj:A0128_11770 or lkm:EFP84_15395 or lil:LA_1930 or bsed:DN745_03645 or lic:LIC_11350

8. primary_alcohol:NAD+ oxidoreductase (rxn05871_c), EC 1.1.1.1, 1.1.1.71
   1-Alcohol + NAD ⇌ RCHO + NADH + H+  (cytosol)
   Genes: lic:LIC_11586 or bxe:Bxe_C1266 or lic:LIC_11357 or lil:LA_0325 or ecas:ECBG_00902 or lil:LA_3354 or tpe:Tpen_1516

9. Aldehyde:NAD+ oxidoreductase (rxn15053_c), EC 1.2.1.3, 1.2.1.5
   H2O + NAD + RCHO ⇌ Fatty acid + NADH + 2 H+  (cytosol)
   Genes: sld:T261_0279 or lil:LA_0869